908937.9 (emmamglass/PATHGENN): Biotin metabolism
Organism: Prevotella dentalis DSM 3688
3 reactions and 2 genes.
The model file names no subsystems; reactions are grouped by the subsystem or pathway that their identifiers have in BiGG, VMH, KEGG or MetaCyc, so a group may be only a fragment of its pathway.
Identifiers like pdt:Prede_1628 are KEGG genes, often of other species, which seem to stand in for this genome's matching genes.

1. Biotin:CoA ligase (AMP-forming) (rxn00792_c), EC 6.2.1.11, 6.3.4.10, 6.3.4.11
   BIOT + ATP → Biotinyl-5-AMP + PPi  (cytosol)
   Genes: pdt:Prede_1628

2. Biotinyl-5'-AMP:apo-[carboxylase] ligase (AMP-forming) (rxn06864_c), EC 6.3.4.10, 6.3.4.11, 6.3.4.15
   Apo-[carboxylase] + Biotinyl-5-AMP ⇌ Holo-[carboxylase] + AMP + 2 H+  (cytosol)
   Genes: pdt:Prede_1628

3. 6-Carboxyhexanoyl-Coa:L-Alanine C-Carboxyhexanoyltransferase (Decarboxylating) (rxn02297_c), EC 2.3.1.47
   Pimeloyl-CoA + L-Alanine + H+ ⇌ 8-Amino-7-oxononanoate + CoA + CO2  (cytosol)
   Genes: pdt:Prede_0793